# Pentose and glucuronate interconversions - Sphingobium sp. MI1205
KEGG pathway spmi00040
Organism: Sphingobium sp. MI1205 (Prokaryotes > Bacteria > Alphaproteobacteria > Sphingobium)
Genes are placed on KEGG's reference pathway by orthology. The organism may not use every step.
Class: Metabolism > Carbohydrate metabolism

Glucuronate degradation, glucuronate => pyruvate + glyceraldehyde-3P (module M00061, complete in this genome)
(1) D-Glucuronate <=> D-Fructuronate (R01482, EC 5.3.1.12). Catalysed by glucuronate isomerase: K663_00980.
(2) D-Fructuronate <=> D-Mannonate. D-Mannonate + NAD+ <=> D-Fructuronate + NADH + H+ (R02454, EC 1.1.1.57). Catalysed by fructuronate reductase: K663_00975.
(3) D-Mannonate <=> 2-Dehydro-3-deoxy-D-gluconate. D-Mannonate <=> 2-Dehydro-3-deoxy-D-gluconate + H2O (R05606, EC 4.2.1.8). Catalysed by mannonate dehydratase: K663_00990.
(4) 2-Dehydro-3-deoxy-D-gluconate <=> 2-Dehydro-3-deoxy-6-phospho-D-gluconate. ATP + 2-Dehydro-3-deoxy-D-gluconate <=> ADP + 2-Dehydro-3-deoxy-6-phospho-D-gluconate (R01541, EC 2.7.1.45). Catalysed by 2-dehydro-3-deoxygluconokinase: K663_01040.
(5) 2-Dehydro-3-deoxy-6-phospho-D-gluconate <=> Pyruvate + D-Glyceraldehyde 3-phosphate. 2-Dehydro-3-deoxy-6-phospho-D-gluconate <=> D-Glyceraldehyde 3-phosphate + Pyruvate (R05605, EC 4.1.2.14). Catalysed by 2-dehydro-3-deoxyphosphogluconate aldolase / (4S)-4-hydroxy-2-oxoglutarate aldolase: K663_09950.

Further reactions
* UDP-glucose <=> UDP-glucuronate. UDP-glucose + H2O + 2 NAD+ <=> UDP-glucuronate + 2 NADH + 2 H+ (R00286, EC 1.1.1.22). Catalysed by UDPglucose 6-dehydrogenase: K663_09305, K663_10750.
* D-Glucose 1-phosphate => UDP-glucose. UTP + D-Glucose 1-phosphate <=> Diphosphate + UDP-glucose (R00289, EC 2.7.7.9). Catalysed by UTP--glucose-1-phosphate uridylyltransferase: K663_00710.
* D-Galacturonate <=> D-Tagaturonate (R01983, EC 5.3.1.12). Catalysed by glucuronate isomerase: K663_00980.
* D-Xylose => D-Xylonolactone. D-Xylose + NAD+ <=> D-Xylonolactone + NADH + H+ (R01429, EC 1.1.1.175). Catalysed by D-xylose 1-dehydrogenase: K663_01030.
* D-Xylonolactone <=> D-Xylonate. D-Xylonolactone + H2O <=> D-Xylonate (R02427, EC 3.1.1.110). Catalysed by xylono-1,5-lactonase: K663_01025.
* D-Xylonate <=> 2-Dehydro-3-deoxy-D-xylonate. D-Xylonate <=> 2-Dehydro-3-deoxy-D-xylonate + H2O (R02429, EC 4.2.1.82). Catalysed by xylonate dehydratase: K663_01050.
* 2,5-Dioxopentanoate => 2-Oxoglutarate. 2,5-Dioxopentanoate + NADP+ + H2O <=> 2-Oxoglutarate + NADPH + H+ (R00264, EC 1.2.1.26). Catalysed by 2,5-dioxopentanoate dehydrogenase: K663_01045.
* D-Ribulose 5-phosphate <=> D-Xylulose 5-phosphate (R01529, EC 5.1.3.1). Catalysed by ribulose-phosphate 3-epimerase: K663_00680.

Modules complete in this genome
* Glucuronate degradation, glucuronate => pyruvate + glyceraldehyde-3P (M00061)
